Metabolic pathways - Leucobacter tenebrionis (part 4 of 6)
KEGG pathway ltn01100
Organism: Leucobacter tenebrionis (Prokaryotes > Bacteria > Actinomycetota > Leucobacter)
The steps and any description are KEGG's general ones. This genome's genes are matched to them by orthology.

Further reactions
* 5-Methylphenazine-1-carboxylate <=> Pyocyanine. 5-Methylphenazine-1-carboxylate + NADH + Oxygen <=> Pyocyanine + NAD+ + CO2 + H2O (R11346, EC 1.14.13.218). Catalysed by 5-methylphenazine-1-carboxylate 1-monooxygenase: KVY00_14280.
* Dolichyl phosphate D-mannose + [Protein]-L-serine <=> (Man)1 (Ser/Thr)1. Dolichyl phosphate D-mannose + [Protein]-L-serine <=> Dolichyl phosphate + G13027 (R07620, EC 2.4.1.109). Catalysed by dolichyl-phosphate-mannose-protein mannosyltransferase: KVY00_06070.
* 5-Aminopentanoate <=> 5-Oxopentanoate. 5-Aminopentanoate + 2-Oxoglutarate <=> 5-Oxopentanoate + L-Glutamate (R02274, EC 2.6.1.48). Catalysed by 4-aminobutyrate aminotransferase / (S)-3-amino-2-methylpropionate transaminase / 5-aminovalerate transaminase: gabT, KVY00_13715.
* 5-Oxopentanoate <=> Glutarate. 5-Oxopentanoate + NAD+ + H2O <=> Glutarate + NADH + H+ (R02401, EC 1.2.1.20). Catalysed by succinate-semialdehyde dehydrogenase / glutarate-semialdehyde dehydrogenase: KVY00_02295, KVY00_08850, KVY00_10850, KVY00_14370.
* Glutaryl-CoA <=> Crotonoyl-CoA. Glutaryl-CoA + Electron-transferring flavoprotein <=> Crotonoyl-CoA + Reduced electron-transferring flavoprotein + CO2 (R02488, EC 1.3.8.6). Catalysed by glutaryl-CoA dehydrogenase: KVY00_12875, KVY00_13825.
* Delta1-Piperideine-2-carboxylate <=> L-Pipecolate. L-Pipecolate + NADP+ <=> Delta1-Piperideine-2-carboxylate + NADPH + H+ (R02203, EC 1.5.1.21). Catalysed by delta1-piperideine-2-carboxylate reductase: KVY00_08890.
* D-Glycerate <=> 2-Phospho-D-glycerate. D-Glycerate + ATP <=> 2-Phospho-D-glycerate + ADP (R08572, EC 2.7.1.165). Catalysed by glycerate 2-kinase: KVY00_09815.
* UDP-N-acetyl-alpha-D-glucosamine <=> UDP-3-O-(3-hydroxytetradecanoyl)-N-acetylglucosamine. (3R)-3-Hydroxytetradecanoyl-[acyl-carrier protein] + UDP-N-acetyl-alpha-D-glucosamine <=> Acyl-carrier protein + UDP-3-O-(3-hydroxytetradecanoyl)-N-acetylglucosamine (R04567, EC 2.3.1.129). Catalysed by UDP-N-acetylglucosamine acyltransferase: KVY00_11185.
* Glycolate + Oxygen <=> Glyoxylate + Hydrogen peroxide (R00475, EC 1.1.3.15). Catalysed by glycolate dehydrogenase FAD-linked subunit: KVY00_00195.
* Glycine <=> Ammonia. Glycine + Tetrahydrofolate + NAD+ <=> 5,10-Methylenetetrahydrofolate + Ammonia + CO2 + NADH + H+ (R01221, EC 1.4.1.27). Catalysed by dihydrolipoyl dehydrogenase: lpdA.
* Malonyl-[acp] methyl ester <=> 3-Ketoglutaryl-[acp] methyl ester. Malonyl-[acp] methyl ester + Malonyl-[acyl-carrier protein] <=> 3-Ketoglutaryl-[acp] methyl ester + CO2 + Acyl-carrier protein (R10115, EC 2.3.1.179). Catalysed by 3-oxoacyl-[acyl-carrier-protein] synthase II: KVY00_01405.
* 3-Ketoglutaryl-[acp] methyl ester <=> 3-Hydroxyglutaryl-[acp] methyl ester. 3-Ketoglutaryl-[acp] methyl ester + NADPH + H+ <=> 3-Hydroxyglutaryl-[acp] methyl ester + NADP+ (R10116, EC 1.1.1.100). Catalysed by 3-oxoacyl-[acyl-carrier protein] reductase: KVY00_00350, fabG, KVY00_08970, KVY00_11425.
* Glutaryl-[acp] methyl ester <=> 3-Ketopimeloyl-[acp] methyl ester. Glutaryl-[acp] methyl ester + Malonyl-[acyl-carrier protein] <=> 3-Ketopimeloyl-[acp] methyl ester + CO2 + Acyl-carrier protein (R10119, EC 2.3.1.179). Catalysed by 3-oxoacyl-[acyl-carrier-protein] synthase II: KVY00_01405.
* 3-Ketopimeloyl-[acp] methyl ester <=> 3-Hydroxypimeloyl-[acp] methyl ester. 3-Ketopimeloyl-[acp] methyl ester + NADPH + H+ <=> 3-Hydroxypimeloyl-[acp] methyl ester + NADP+ (R10120, EC 1.1.1.100). Catalysed by 3-oxoacyl-[acyl-carrier protein] reductase: KVY00_00350, fabG, KVY00_08970, KVY00_11425.
* Uridine <=> alpha-D-Ribose 1-phosphate. Uridine + Orthophosphate <=> Uracil + alpha-D-Ribose 1-phosphate (R01876, EC 2.4.2.3). Catalysed by uridine phosphorylase: KVY00_11435.
* 4-Amino-5-hydroxymethyl-2-methylpyrimidine diphosphate + 2-(2-Carboxy-4-methylthiazol-5-yl)ethyl phosphate <=> Thiamin monophosphate. 4-Amino-5-hydroxymethyl-2-methylpyrimidine diphosphate + 2-(2-Carboxy-4-methylthiazol-5-yl)ethyl phosphate <=> Thiamin monophosphate + Diphosphate + CO2 (R10712, EC 2.5.1.3). Catalysed by thiamine-phosphate pyrophosphorylase: thiE; hydroxymethylpyrimidine kinase / phosphomethylpyrimidine kinase / thiamine-phosphate diphosphorylase: KVY00_02995.
* Thiamin monophosphate <=> Thiamin diphosphate. ATP + Thiamin monophosphate <=> ADP + Thiamin diphosphate (R00617, EC 2.7.4.16). Catalysed by thiamine-monophosphate kinase: thiL (KVY00_02310).
* 2-Methoxy-6-all-trans-polyprenyl-1,4-benzoquinol <=> 5-Methoxy-2-methyl-3-(all-trans-polyprenyl)benzene-1,4-diol. S-Adenosyl-L-methionine + 2-Methoxy-6-all-trans-polyprenyl-1,4-benzoquinol <=> S-Adenosyl-L-homocysteine + 5-Methoxy-2-methyl-3-(all-trans-polyprenyl)benzene-1,4-diol (R09737, EC 2.1.1.201). Catalysed by demethylmenaquinone methyltransferase / 2-methoxy-6-polyprenyl-1,4-benzoquinol methylase: ubiE.
* UDP-glucose <=> UDP-glucuronate. UDP-glucose + H2O + 2 NAD+ <=> UDP-glucuronate + 2 NADH + 2 H+ (R00286, EC 1.1.1.22). Catalysed by UDPglucose 6-dehydrogenase: KVY00_12675.
* D-Xylulose <=> D-Xylulose 5-phosphate. ATP + D-Xylulose <=> ADP + D-Xylulose 5-phosphate (R01639, EC 2.7.1.17). Catalysed by xylulokinase: xylB (KVY00_05825).
* trans-Cinnamate <=> cis-3-(3-Carboxyethenyl)-3,5-cyclohexadiene-1,2-diol. trans-Cinnamate + Oxygen + NADH + H+ <=> cis-3-(3-Carboxyethenyl)-3,5-cyclohexadiene-1,2-diol + NAD+ (R06783, EC 1.14.12.19). Catalysed by 3-phenylpropionate/trans-cinnamate dioxygenase ferredoxin reductase component: KVY00_00265, KVY00_08125; 3-phenylpropionate/trans-cinnamate dioxygenase ferredoxin component: KVY00_00685.
* trans-3-Hydroxycinnamate <=> trans-2,3-Dihydroxycinnamate. trans-3-Hydroxycinnamate + Oxygen + NADH + H+ <=> trans-2,3-Dihydroxycinnamate + H2O + NAD+ (R06787, EC 1.14.13.127). Catalysed by 3-(3-hydroxy-phenyl)propionate hydroxylase: KVY00_08185.
* p-Tolualdehyde <=> Toluate. p-Tolualdehyde + NADP+ + H2O <=> Toluate + NADPH + H+ (R05289, EC 1.2.1.28). Catalysed by benzaldehyde dehydrogenase (NAD): KVY00_10515.
* 2-Methylbenzaldehyde <=> o-Toluate. 2-Methylbenzaldehyde + NADP+ + H2O <=> o-Toluate + NADPH + H+ (R05663, EC 1.2.1.28). Catalysed by benzaldehyde dehydrogenase (NAD): KVY00_10515.
* 3-Methylbenzaldehyde <=> m-Methylbenzoate. 3-Methylbenzaldehyde + NADP+ + H2O <=> m-Methylbenzoate + NADPH + H+ (R05664, EC 1.2.1.28). Catalysed by benzaldehyde dehydrogenase (NAD): KVY00_10515.
* 2-(1,2-Epoxy-1,2-dihydrophenyl)acetyl-CoA <=> 2-Oxepin-2(3H)-ylideneacetyl-CoA (R09837, EC 5.3.3.18). Catalysed by 2-(1,2-epoxy-1,2-dihydrophenyl)acetyl-CoA isomerase: KVY00_04235.
* 3-Oxo-5,6-dehydrosuberyl-CoA <=> 5-Carboxy-2-pentenoyl-CoA. 3-Oxo-5,6-dehydrosuberyl-CoA + CoA <=> 5-Carboxy-2-pentenoyl-CoA + Acetyl-CoA (R09839, EC 2.3.1.223). Catalysed by 2-(1,2-epoxy-1,2-dihydrophenyl)acetyl-CoA isomerase: KVY00_04235.
* 5-Carboxy-2-pentenoyl-CoA <=> (3S)-3-Hydroxyadipyl-CoA. 5-Carboxy-2-pentenoyl-CoA + H2O <=> (3S)-3-Hydroxyadipyl-CoA (R06942, EC 4.2.1.17). Catalysed by enoyl-CoA hydratase: KVY00_03525.
* (3S)-3-Hydroxyadipyl-CoA <=> 3-Oxoadipyl-CoA. (3S)-3-Hydroxyadipyl-CoA + NAD+ <=> 3-Oxoadipyl-CoA + NADH + H+ (R06941, EC 1.1.1.157). Catalysed by 3-hydroxybutyryl-CoA dehydrogenase: KVY00_02170.
* 3-Oxoadipyl-CoA <=> Succinyl-CoA. Succinyl-CoA + Acetyl-CoA <=> CoA + 3-Oxoadipyl-CoA (R00829, EC 2.3.1.16). Catalysed by acetyl-CoA acyltransferase: KVY00_01085.
* L-Galactose <=> L-Galactono-1,4-lactone. L-Galactose + NAD+ <=> L-Galactono-1,4-lactone + NADH + H+ (R07675, EC 1.1.1.122). Catalysed by D-threo-aldose 1-dehydrogenase: KVY00_09805.
* Oxaloacetate <=> L-Aspartate. L-Aspartate + 2-Oxoglutarate <=> Oxaloacetate + L-Glutamate (R00355, EC 2.6.1.1). Catalysed by aspartate aminotransferase: KVY00_10925.
* Pyruvate <=> L-Alanine. L-Alanine + 2-Oxoglutarate <=> Pyruvate + L-Glutamate (R00258, EC 2.6.1.2). Catalysed by alanine-synthesizing transaminase: KVY00_08505.
* (6Z,9Z,12Z,15Z,18Z,21Z)-Tetracosahexaenoyl-CoA => (2E,6Z,9Z,12Z,15Z,18Z,21Z)-Tetracosaheptaenoyl-CoA. (6Z,9Z,12Z,15Z,18Z,21Z)-Tetracosahexaenoyl-CoA + Oxygen <=> (2E,6Z,9Z,12Z,15Z,18Z,21Z)-Tetracosaheptaenoyl-CoA + Hydrogen peroxide (R07934, EC 1.3.3.6). Catalysed by acyl-CoA oxidase: KVY00_12475.
* (6Z,9Z,12Z,15Z,18Z)-Tetracosapentaenoyl-CoA => (2E,6Z,9Z,12Z,15Z,18Z)-Tetracosahexaenoyl-CoA. (6Z,9Z,12Z,15Z,18Z)-Tetracosapentaenoyl-CoA + Oxygen <=> (2E,6Z,9Z,12Z,15Z,18Z)-Tetracosahexaenoyl-CoA + Hydrogen peroxide (R07950, EC 1.3.3.6). Catalysed by acyl-CoA oxidase: KVY00_12475.
* Anthraniloyl-CoA <=> 2-Methylquinolin-4-ol. Anthraniloyl-CoA + 2 Malonyl-CoA <=> 2-Methylquinolin-4-ol + 3 CO2 + 3 CoA (R12049, EC 2.3.1.-). Catalysed by acyl carrier protein: KVY00_01400.
* 2-epi-5-epi-Valiolone <=> 5-epi-Valiolone (R11079, EC 5.1.3.33). Catalysed by 2-epi-5-epi-valiolone epimerase: KVY00_09030.
* Indoleglycerol phosphate <=> Indole. Indoleglycerol phosphate <=> Indole + D-Glyceraldehyde 3-phosphate (R02340, EC 4.2.1.20). Catalysed by tryptophan synthase alpha chain: trpA; tryptophan synthase beta chain: trpB.
* Acetate <=> Acetyl-CoA. ATP + Acetate + CoA <=> AMP + Diphosphate + Acetyl-CoA (R00235, EC 6.2.1.1). Catalysed by acetyl-CoA synthetase: acs (KVY00_01570), acs (KVY00_06310), KVY00_07450.
* 5,10-Methylenetetrahydrofolate <=> 5-Methyltetrahydrofolate. 5-Methyltetrahydrofolate + NAD+ <=> 5,10-Methylenetetrahydrofolate + NADH + H+ (R07168, EC 1.5.1.54). Catalysed by methylenetetrahydrofolate reductase (NADH): KVY00_03695.
* 2-Oxo-3-hydroxy-4-phosphobutanoate <=> O-Phospho-4-hydroxy-L-threonine. O-Phospho-4-hydroxy-L-threonine + 2-Oxoglutarate <=> 2-Oxo-3-hydroxy-4-phosphobutanoate + L-Glutamate (R05085, EC 2.6.1.52). Catalysed by phosphoserine aminotransferase: serC.
* 4-Methylaminobutyrate <=> Succinate semialdehyde. 4-Methylaminobutyrate + Oxygen + H2O <=> Succinate semialdehyde + Methylamine + Hydrogen peroxide (R10101, EC 1.5.3.21). Catalysed by 4-methylaminobutanoate oxidase (methylamine-forming): KVY00_07680.
* IMP <=> Inosine. IMP + H2O <=> Inosine + Orthophosphate (R01126, EC 3.1.3.5). Catalysed by 5'-nucleotidase: KVY00_07195; 5'-nucleotidase / UDP-sugar diphosphatase: KVY00_14070.
* AMP <=> Adenosine. AMP + H2O <=> Adenosine + Orthophosphate (R00183, EC 3.1.3.5). Catalysed by 5'-nucleotidase: KVY00_07195; 5'-nucleotidase / UDP-sugar diphosphatase: KVY00_14070.
* Inosine <=> Hypoxanthine. Inosine + Orthophosphate <=> Hypoxanthine + alpha-D-Ribose 1-phosphate (R01863, EC 2.4.2.1). Catalysed by purine-nucleoside phosphorylase: KVY00_07615.
* Thiamin monophosphate <=> Thiamine. Thiamin monophosphate + H2O <=> Thiamine + Orthophosphate (R02135, EC 3.1.3.100). Catalysed by ribosome biogenesis GTPase / thiamine phosphate phosphatase: rsgA (KVY00_03365).
* 2-trans,6-trans-Farnesal <=> Farnesoic acid. 2-trans,6-trans-Farnesal + NAD+ + H2O <=> Farnesoic acid + NADH + H+ (R08146, EC 1.2.1.3). Catalysed by aldehyde dehydrogenase (NAD+): KVY00_11315.
* 3-Ureidopropionate <=> beta-Alanine. 3-Ureidopropionate + H2O <=> beta-Alanine + CO2 + Ammonia (R00905, EC 3.5.1.6). Catalysed by beta-ureidopropionase / N-carbamoyl-L-amino-acid hydrolase: KVY00_08340.
* (R)-3-Ureidoisobutyrate <=> (R)-3-Amino-2-methylpropanoate. (R)-3-Ureidoisobutyrate + H2O <=> (R)-3-Amino-2-methylpropanoate + CO2 + Ammonia (R04666, EC 3.5.1.6). Catalysed by beta-ureidopropionase / N-carbamoyl-L-amino-acid hydrolase: KVY00_08340.
* L-Threonine <=> 2-Oxobutanoate. L-Threonine <=> 2-Oxobutanoate + Ammonia (R00996, EC 4.3.1.19). Catalysed by threonine dehydratase: ilvA.
* Ammonia <=> L-Glutamine. ATP + L-Glutamate + Ammonia <=> ADP + Orthophosphate + L-Glutamine (R00253, EC 6.3.1.2). Catalysed by glutamine synthetase: glnA (KVY00_01195), glnA (KVY00_01240).
* Very-long-chain acyl-CoA <=> Very-long-chain alpha-carboxyacyl-CoA. ATP + Very-long-chain acyl-CoA + HCO3- <=> ADP + Orthophosphate + Very-long-chain alpha-carboxyacyl-CoA (R13256, EC 6.4.1.-). Catalysed by acetyl-CoA/propionyl-CoA/long-chain acyl-CoA carboxylase, biotin carboxylase, biotin carboxyl carrier protein: KVY00_00160, KVY00_07115; propionyl-CoA/long-chain acyl-CoA carboxylase carboxyl transferase subunit: KVY00_06995.
* (2R)-O-Phospho-3-sulfolactate <=> (2R)-3-Sulfolactate. (2R)-O-Phospho-3-sulfolactate + H2O <=> (2R)-3-Sulfolactate + Orthophosphate (R05789, EC 3.1.3.71). Catalysed by 2-phosphosulfolactate phosphatase: KVY00_01555.
* (2R)-3-Sulfolactate <=> 3-Sulfopyruvate. (2R)-3-Sulfolactate + NAD+ <=> 3-Sulfopyruvate + NADH + H+ (R07136, EC 1.1.1.37). Catalysed by malate dehydrogenase: KVY00_03390.
* L-Arginine <=> L-Ornithine + Urea. L-Arginine + H2O <=> L-Ornithine + Urea (R00551, EC 3.5.3.1). Catalysed by arginase: KVY00_03325.
* Propanoyl-CoA <=> Propenoyl-CoA. Propanoyl-CoA + Oxygen <=> Propenoyl-CoA + Hydrogen peroxide (R12356, EC 1.3.3.6). Catalysed by acyl-CoA oxidase: KVY00_12475.
* 3-Oxopropanoate <=> Acetyl-CoA. 3-Oxopropanoate + CoA + NAD+ <=> Acetyl-CoA + CO2 + NADH + H+ (R00705, EC 1.2.1.18, 1.2.1.27). Catalysed by malonate-semialdehyde dehydrogenase (acetylating) / methylmalonate-semialdehyde dehydrogenase: KVY00_09100, KVY00_10840.
* 3-Oxopropanoate <=> Acetyl-CoA. 3-Oxopropanoate + CoA + NADP+ <=> Acetyl-CoA + CO2 + NADPH + H+ (R00706, EC 1.2.1.18). Catalysed by malonate-semialdehyde dehydrogenase (acetylating) / methylmalonate-semialdehyde dehydrogenase: KVY00_09100, KVY00_10840.
* O-Phospho-L-homoserine <=> L-Threonine. O-Phospho-L-homoserine + H2O <=> L-Threonine + Orthophosphate (R01466, EC 4.2.3.1). Catalysed by threonine synthase: KVY00_06640, thrC (KVY00_15000).
* Reduced FMN <=> FMN. Reduced FMN + NAD+ <=> FMN + NADH + H+ (R05705, EC 1.5.1.36). Catalysed by flavin reductase (NADH): KVY00_14100.
* 2-Hydroxy-5-carboxymethylmuconate semialdehyde <=> 5-Carboxymethyl-2-hydroxymuconate. 2-Hydroxy-5-carboxymethylmuconate semialdehyde + NAD+ + H2O <=> 5-Carboxymethyl-2-hydroxymuconate + NADH + H+ (R04418, EC 1.2.1.60). Catalysed by 5-carboxymethyl-2-hydroxymuconic-semialdehyde dehydrogenase: hpaE (KVY00_13930).
* 3-Aminopropanal <=> beta-Alanine. 3-Aminopropanal + NAD+ + H2O <=> beta-Alanine + NADH + H+ (R00904, EC 1.2.1.3). Catalysed by aldehyde dehydrogenase (NAD+): KVY00_11315.
* L-Glutamate + L-Cysteine <=> gamma-L-Glutamyl-L-cysteine. ATP + L-Glutamate + L-Cysteine <=> ADP + Orthophosphate + gamma-L-Glutamyl-L-cysteine (R00894, EC 6.3.2.2). Catalysed by glutamate---cysteine ligase / carboxylate-amine ligase: KVY00_07505, KVY00_13365, KVY00_15035.
* UDP-N-acetyl-alpha-D-glucosamine <=> UDP-N-acetyl-2-amino-2-deoxy-D-glucuronate. UDP-N-acetyl-alpha-D-glucosamine + 2 NAD+ + H2O <=> UDP-N-acetyl-2-amino-2-deoxy-D-glucuronate + 2 NADH + 2 H+ (R00421, EC 1.1.1.136). Catalysed by UDP-N-acetyl-D-glucosamine dehydrogenase: KVY00_06425.
* S-Adenosyl-L-homocysteine <=> L-Homocysteine. S-Adenosyl-L-homocysteine + H2O <=> Adenosine + L-Homocysteine (R00192, EC 3.13.2.1). Catalysed by adenosylhomocysteinase: KVY00_03255.
* 1D-myo-Inositol 3-phosphate <=> myo-Inositol. 1D-myo-Inositol 3-phosphate + H2O <=> myo-Inositol + Orthophosphate (R01187, EC 3.1.3.25). Catalysed by myo-inositol-1(or 4)-monophosphatase: KVY00_04125.
* gamma-Glutamyl-gamma-aminobutyraldehyde <=> 4-(L-gamma-Glutamylamino)butanoate. gamma-Glutamyl-gamma-aminobutyraldehyde + NAD+ + H2O <=> 4-(L-gamma-Glutamylamino)butanoate + NADH + H+ (R07417, EC 1.2.1.99). Catalysed by 4-(gamma-glutamylamino)butanal dehydrogenase: KVY00_07965.
* gamma-Glutamyl-gamma-aminobutyraldehyde <=> 4-(L-gamma-Glutamylamino)butanoate. gamma-Glutamyl-gamma-aminobutyraldehyde + NADP+ + H2O <=> 4-(L-gamma-Glutamylamino)butanoate + NADPH + H+ (R07418, EC 1.2.1.99). Catalysed by 4-(gamma-glutamylamino)butanal dehydrogenase: KVY00_07965.
* Dihydrolipoylprotein <=> Lipoylprotein. Dihydrolipoylprotein + NAD+ <=> Lipoylprotein + NADH + H+ (R03815, EC 1.8.1.4). Catalysed by dihydrolipoyl dehydrogenase: lpdA.
* 1-Acyl-sn-glycerol 3-phosphate <=> Phosphatidate. Phosphatidate + CoA <=> 1-Acyl-sn-glycerol 3-phosphate + Acyl-CoA (R02241, EC 2.3.1.51). Catalysed by 1-acyl-sn-glycerol-3-phosphate acyltransferase: KVY00_05075, KVY00_15190.
* 2,5-Dioxopentanoate <=> 2-Oxoglutarate. 2,5-Dioxopentanoate + NADP+ + H2O <=> 2-Oxoglutarate + NADPH + H+ (R00264, EC 1.2.1.3). Catalysed by aldehyde dehydrogenase (NAD+): KVY00_11315.
* (S)-1-Pyrroline-5-carboxylate <=> L-Proline. L-Proline + NAD+ <=> (S)-1-Pyrroline-5-carboxylate + NADH + H+ (R01248, EC 1.5.1.2). Catalysed by pyrroline-5-carboxylate reductase: proC.
* Benzaldehyde <=> Benzoate. Benzaldehyde + NAD+ + H2O <=> Benzoate + NADH + H+ (R01419, EC 1.2.1.28). Catalysed by benzaldehyde dehydrogenase (NAD): KVY00_10515.
* Phosphatidate <=> CDP-diacylglycerol. CTP + Phosphatidate <=> Diphosphate + CDP-diacylglycerol (R01799, EC 2.7.7.41). Catalysed by phosphatidate cytidylyltransferase: KVY00_02945.
* L-Arogenate <=> L-Phenylalanine. L-Arogenate <=> L-Phenylalanine + H2O + CO2 (R00691, EC 4.2.1.51). Catalysed by prephenate dehydratase: pheA.
* D-Glucose 1-phosphate <=> D-Glucose 6-phosphate (R08639, EC 5.4.2.2). Catalysed by phosphoglucomutase: pgm.
* UDP-N-acetyl-alpha-D-glucosamine <=> UDP-N-acetyl-D-mannosamine (R00420, EC 5.1.3.14). Catalysed by UDP-N-acetylglucosamine 2-epimerase (non-hydrolysing): wecB (KVY00_14510).
* Hexadecanoic acid <=> Palmitoyl-CoA. ATP + Hexadecanoic acid + CoA <=> AMP + Palmitoyl-CoA + Diphosphate (R01280, EC 6.2.1.3). Catalysed by long-chain-fatty-acid---CoA ligase: KVY00_15185.
* D-Ribose 5-phosphate <=> 5-Phospho-alpha-D-ribose 1-diphosphate. ATP + D-Ribose 5-phosphate <=> AMP + 5-Phospho-alpha-D-ribose 1-diphosphate (R01049, EC 2.7.6.1). Catalysed by ribose-phosphate pyrophosphokinase: KVY00_13895.
* D-Ribose 5-phosphate + D-Glyceraldehyde 3-phosphate + L-Glutamine <=> Pyridoxal phosphate. D-Ribose 5-phosphate + D-Glyceraldehyde 3-phosphate + L-Glutamine <=> Pyridoxal phosphate + L-Glutamate + 3 H2O + Orthophosphate (R10089, EC 4.3.3.6). Catalysed by pyridoxal 5'-phosphate synthase pdxS subunit: pdxS (KVY00_03295); pyridoxal 5'-phosphate synthase pdxT subunit: pdxT (KVY00_03300).
* 2-Oxoadipate <=> Glutaryl-CoA. 2-Oxoadipate + CoA + NAD+ <=> Glutaryl-CoA + CO2 + NADH + H+ (R01933, EC 1.2.1.-). Catalysed by dihydrolipoyl dehydrogenase: lpdA.
* 3-Dehydroshikimate <=> 3,4-Dihydroxybenzoate. 3-Dehydroshikimate <=> 3,4-Dihydroxybenzoate + H2O (R01627, EC 4.2.1.118). Catalysed by 3-dehydroshikimate dehydratase: KVY00_10580.
* Malonyl-[acyl-carrier protein] + Hexadecanoyl-[acp] <=> 3-Oxostearoyl-[acp]. Hexadecanoyl-[acp] + Malonyl-[acyl-carrier protein] <=> 3-Oxostearoyl-[acp] + Acyl-carrier protein + CO2 (R07762, EC 2.3.1.179). Catalysed by 3-oxoacyl-[acyl-carrier-protein] synthase II: KVY00_01405.
* 3-Oxostearoyl-[acp] <=> (3R)-3-Hydroxyoctadecanoyl-[acyl-carrier protein]. 3-Oxostearoyl-[acp] + NADPH + H+ <=> (3R)-3-Hydroxyoctadecanoyl-[acyl-carrier protein] + NADP+ (R07763, EC 1.1.1.100). Catalysed by 3-oxoacyl-[acyl-carrier protein] reductase: KVY00_00350, fabG, KVY00_08970, KVY00_11425.
* Octanoic acid <=> [Lipoyl-carrier protein E2]-N6-octanoyl-L-lysine. ATP + Octanoic acid + Lipoyl-carrier protein E2 <=> [Lipoyl-carrier protein E2]-N6-octanoyl-L-lysine + AMP + Diphosphate (R12429, EC 6.3.1.20). Catalysed by lipoate---protein ligase: KVY00_08600.
* Retinol <=> Retinal. Retinol + NAD+ <=> Retinal + NADH + H+ (R02124, EC 1.1.1.1). Catalysed by S-(hydroxymethyl)glutathione dehydrogenase / alcohol dehydrogenase: KVY00_11535, KVY00_12250; alcohol dehydrogenase, propanol-preferring: KVY00_10405.
* CoA <=> Acyl-carrier protein. CoA + Apo-[acyl-carrier protein] <=> Adenosine 3',5'-bisphosphate + Acyl-carrier protein (R01625, EC 2.7.8.7). Catalysed by holo-[acyl-carrier protein] synthase: KVY00_04765.
* Acetoacetyl-CoA <=> Acetoacetate. ATP + Acetoacetate + CoA <=> AMP + Diphosphate + Acetoacetyl-CoA (R01357, EC 6.2.1.16). Catalysed by acetoacetyl-CoA synthetase: KVY00_08155.
* Acetoacetyl-CoA <=> (S)-3-Hydroxybutanoyl-CoA. (S)-3-Hydroxybutanoyl-CoA + NADP+ <=> Acetoacetyl-CoA + NADPH + H+ (R01976, EC 1.1.1.157). Catalysed by 3-hydroxybutyryl-CoA dehydrogenase: KVY00_02170.
* 3-Oxopropanoate <=> beta-Alanine. beta-Alanine + 2-Oxoglutarate <=> 3-Oxopropanoate + L-Glutamate (R00908, EC 2.6.1.19, 2.6.1.55). Catalysed by 4-aminobutyrate aminotransferase / (S)-3-amino-2-methylpropionate transaminase / 5-aminovalerate transaminase: gabT, KVY00_13715; taurine---2-oxoglutarate transaminase: KVY00_10845.
* Propanoyl-CoA <=> Propanoyl phosphate. Propanoyl-CoA + Orthophosphate <=> Propanoyl phosphate + CoA (R00921, EC 2.3.1.8). Catalysed by phosphate acetyltransferase: pta.
* Propanoyl-CoA <=> 2-Methylacetoacetyl-CoA. Propanoyl-CoA + Acetyl-CoA <=> CoA + 2-Methylacetoacetyl-CoA (R00927, EC 2.3.1.16). Catalysed by acetyl-CoA acyltransferase: KVY00_01085.
* Propanoyl-CoA <=> Enzyme N6-(S-propyldihydrolipoyl)lysine. Propanoyl-CoA + Enzyme N6-(dihydrolipoyl)lysine <=> CoA + Enzyme N6-(S-propyldihydrolipoyl)lysine (R10998, EC 2.3.1.168). Catalysed by 2-oxoisovalerate dehydrogenase E2 component (dihydrolipoyl transacylase): KVY00_09160.
* Fumarate <=> L-Aspartate. L-Aspartate <=> Fumarate + Ammonia (R00490, EC 4.3.1.1). Catalysed by aspartate ammonia-lyase: KVY00_04150.
* L-Glutamate <=> L-Glutamine. L-Glutamine + H2O <=> L-Glutamate + Ammonia (R00256, EC 3.5.1.2, 6.3.5.5). Catalysed by glutaminase: glsA (KVY00_12970); carbamoyl-phosphate synthase large subunit: carB; carbamoyl-phosphate synthase small subunit: carA; phosphoribosylformylglycinamidine synthase subunit PurQ / glutaminase: purQ.
* L-Glutamate <=> D-Glutamate (R00260, EC 5.1.1.3). Catalysed by glutamate racemase: murI (KVY00_02450).
* 2-Oxoglutarate <=> L-Glutamate. 2 L-Glutamate + NADP+ <=> L-Glutamine + 2-Oxoglutarate + NADPH + H+ (R00114, EC 1.4.1.13). Catalysed by glutamate synthase (NADPH) large chain: gltB; glutamate synthase (NADPH) small chain: KVY00_00450.
* L-Glutamate <=> (S)-1-Pyrroline-5-carboxylate. (S)-1-Pyrroline-5-carboxylate + NAD+ + 2 H2O <=> L-Glutamate + NADH + H+ (R00707, EC 1.2.1.88). Catalysed by RHH-type transcriptional regulator, proline utilization regulon repressor / proline dehydrogenase / delta 1-pyrroline-5-carboxylate dehydrogenase: KVY00_11005.
* 2-Oxoglutarate <=> L-Glutamate. L-Glutamate + NAD+ + H2O <=> 2-Oxoglutarate + Ammonia + NADH + H+ (R00243, EC 1.4.1.2, 1.4.1.3). Catalysed by glutamate dehydrogenase (NAD(P)+): KVY00_04270; glutamate dehydrogenase: KVY00_10625.
* (4R)-4-Hydroxy-2-oxoglutarate <=> L-erythro-4-Hydroxyglutamate. L-erythro-4-Hydroxyglutamate + 2-Oxoglutarate <=> (4R)-4-Hydroxy-2-oxoglutarate + L-Glutamate (R05052, EC 2.6.1.1). Catalysed by aspartate aminotransferase: KVY00_10925.
* L-erythro-4-Hydroxyglutamate <=> L-1-Pyrroline-3-hydroxy-5-carboxylate. L-1-Pyrroline-3-hydroxy-5-carboxylate + NAD+ + 2 H2O <=> L-erythro-4-Hydroxyglutamate + NADH + H+ (R04444, EC 1.2.1.88). Catalysed by RHH-type transcriptional regulator, proline utilization regulon repressor / proline dehydrogenase / delta 1-pyrroline-5-carboxylate dehydrogenase: KVY00_11005.
* L-erythro-4-Hydroxyglutamate <=> L-1-Pyrroline-3-hydroxy-5-carboxylate. L-1-Pyrroline-3-hydroxy-5-carboxylate + NADP+ + 2 H2O <=> L-erythro-4-Hydroxyglutamate + NADPH + H+ (R04445, EC 1.2.1.88). Catalysed by RHH-type transcriptional regulator, proline utilization regulon repressor / proline dehydrogenase / delta 1-pyrroline-5-carboxylate dehydrogenase: KVY00_11005.
* L-erythro-4-Hydroxyglutamate <=> L-4-Hydroxyglutamate semialdehyde. L-erythro-4-Hydroxyglutamate + NADH + H+ <=> L-4-Hydroxyglutamate semialdehyde + NAD+ + H2O (R05051, EC 1.2.1.88). Catalysed by RHH-type transcriptional regulator, proline utilization regulon repressor / proline dehydrogenase / delta 1-pyrroline-5-carboxylate dehydrogenase: KVY00_11005.
* Glyoxylate <=> Glycolate. Glycolate + Acceptor <=> Glyoxylate + Reduced acceptor (R00476, EC 1.1.99.14). Catalysed by glycolate dehydrogenase FAD-linked subunit: KVY00_00195.
* Pyridoxine <=> Pyridoxine phosphate. ATP + Pyridoxine <=> ADP + Pyridoxine phosphate (R01909, EC 2.7.1.35). Catalysed by pyridoxine kinase: pdxY (KVY00_00190).
* Glycine <=> L-Threonine. L-Threonine <=> Glycine + Acetaldehyde (R00751, EC 4.1.2.48). Catalysed by threonine aldolase: KVY00_10155.
* Acetate <=> Acetyl adenylate. ATP + Acetate <=> Diphosphate + Acetyl adenylate (R00316, EC 6.2.1.1). Catalysed by acetyl-CoA synthetase: acs, KVY00_07450.
* Acetyl adenylate <=> Acetyl-CoA. Acetyl adenylate + CoA <=> AMP + Acetyl-CoA (R00236, EC 6.2.1.1). Catalysed by acetyl-CoA synthetase: acs, KVY00_07450.
* Acetaldehyde <=> Acetate. Acetaldehyde + NAD+ + H2O <=> Acetate + NADH + H+ (R00710, EC 1.2.1.3). Catalysed by aldehyde dehydrogenase (NAD+): KVY00_11315.
* Acetaldehyde <=> Acetate. Acetaldehyde + NADP+ + H2O <=> Acetate + NADPH + H+ (R00711, EC 1.2.1.-). Catalysed by aldehyde dehydrogenase: KVY00_15045.
* Pyruvate <=> Acetyl-CoA. Pyruvate + CoA + NAD+ <=> Acetyl-CoA + CO2 + NADH + H+ (R00209, EC 1.2.1.104). Catalysed by pyruvate dehydrogenase E1 component: aceE (KVY00_01375); dihydrolipoyl dehydrogenase: lpdA; pyruvate dehydrogenase E2 component (dihydrolipoyllysine-residue acetyltransferase): sucB (KVY00_01175), KVY00_08635.
* Pyruvate <=> L-Cysteine. L-Cysteine + H2O <=> Hydrogen sulfide + Pyruvate + Ammonia (R00782, EC 4.4.1.13, 4.4.1.28). Catalysed by cysteine-S-conjugate beta-lyase: KVY00_07075; L-cysteine desulfidase: KVY00_08440.
* L-Cystine <=> Thiocysteine. L-Cystine + H2O <=> Pyruvate + Ammonia + Thiocysteine (R02408, EC 4.4.1.13). Catalysed by cysteine-S-conjugate beta-lyase: KVY00_07075.
* L-Cysteate <=> 3-Sulfopyruvate. L-Cysteate + 2-Oxoglutarate <=> 3-Sulfopyruvate + L-Glutamate (R02433, EC 2.6.1.1). Catalysed by aspartate aminotransferase: KVY00_10925.
* D-Alanine <=> D-Alanyl-D-alanine. ATP + 2 D-Alanine <=> ADP + Orthophosphate + D-Alanyl-D-alanine (R01150, EC 6.3.2.4). Catalysed by D-alanine-D-alanine ligase: KVY00_02320.
* Pyruvate <=> Acetate. Pyruvate + Ubiquinone + H2O <=> Acetate + Ubiquinol + CO2 (R03145, EC 1.2.5.1). Catalysed by pyruvate dehydrogenase (quinone): poxB (KVY00_01630).
* 3-Sulfinylpyruvate <=> 3-Sulfino-L-alanine. 3-Sulfino-L-alanine + 2-Oxoglutarate <=> 3-Sulfinylpyruvate + L-Glutamate (R02619, EC 2.6.1.1). Catalysed by aspartate aminotransferase: KVY00_10925.
* L-Cysteine + [Enzyme]-cysteine <=> [Enzyme]-S-sulfanylcysteine. [Enzyme]-cysteine + L-Cysteine <=> [Enzyme]-S-sulfanylcysteine + L-Alanine (R07460, EC 2.8.1.7). Catalysed by cysteine desulfurase: KVY00_02905, KVY00_05145, KVY00_13425.
* Taurine <=> Sulfoacetaldehyde. Taurine + 2-Oxoglutarate <=> Sulfoacetaldehyde + L-Glutamate (R01684, EC 2.6.1.55). Catalysed by taurine---2-oxoglutarate transaminase: KVY00_10845.
* Mercaptopyruvate <=> L-Cysteine. L-Cysteine + 2-Oxoglutarate <=> Mercaptopyruvate + Glutamate (R00896, EC 2.6.1.1). Catalysed by aspartate aminotransferase: KVY00_10925.
* Phosphoenolpyruvate <=> Pyruvate. Nucleoside triphosphate + Pyruvate <=> NDP + Phosphoenolpyruvate (R02320, EC 2.7.1.40). Catalysed by pyruvate kinase: pyk.
* Oxaloacetate <=> L-Aspartate. L-Aspartate + H2O + Oxygen <=> Oxaloacetate + Ammonia + Hydrogen peroxide (R00357, EC 1.4.3.16). Catalysed by L-aspartate oxidase: KVY00_13415.
* 2-Oxoglutarate <=> Succinyl-CoA. 2-Oxoglutarate + CoA + NAD+ <=> Succinyl-CoA + CO2 + NADH + H+ (R08549, EC 1.2.1.105). Catalysed by dihydrolipoyl dehydrogenase: lpdA; multifunctional 2-oxoglutarate metabolism enzyme: KVY00_04445.
* D-Glutamate <=> D-Glutamine. D-Glutamine + H2O <=> D-Glutamate + Ammonia (R01579, EC 3.5.1.2). Catalysed by glutaminase: glsA; phosphoribosylformylglycinamidine synthase subunit PurQ / glutaminase: purQ.
* 5'-Methylthioadenosine <=> 5'-S-Methyl-5'-thioinosine. 5'-Methylthioadenosine + H2O <=> 5'-S-Methyl-5'-thioinosine + Ammonia (R09660, EC 3.5.4.31). Catalysed by 5-methylthioadenosine/S-adenosylhomocysteine deaminase: KVY00_11430.
* Succinate semialdehyde <=> 2,4-Dihydroxyhept-2-enedioate. Succinate semialdehyde + Pyruvate <=> 2,4-Dihydroxyhept-2-enedioate (R01647, EC 4.1.2.52). Catalysed by 4-hydroxy-2-oxoheptanedioate aldolase: KVY00_09000, KVY00_13945.
* 2-Hydroxy-6-oxoocta-2,4,7-trienoate <=> 3-Vinylcatechol. 3-Vinylcatechol + Oxygen <=> 2-Hydroxy-6-oxoocta-2,4,7-trienoate (R05404, EC 1.13.11.2). Catalysed by catechol 2,3-dioxygenase: KVY00_08190.
* 2-Methylpropanoyl-CoA <=> 2-Methylprop-2-enoyl-CoA. 2-Methylpropanoyl-CoA + Acceptor <=> 2-Methylprop-2-enoyl-CoA + Reduced acceptor (R02661, EC 1.3.8.7). Catalysed by acyl-CoA dehydrogenase: KVY00_04285.
* 2-Methylprop-2-enoyl-CoA <=> (S)-3-Hydroxyisobutyryl-CoA. 2-Methylprop-2-enoyl-CoA + H2O <=> (S)-3-Hydroxyisobutyryl-CoA (R04224, EC 4.2.1.17). Catalysed by enoyl-CoA hydratase: KVY00_03525.
* (S)-Methylmalonate semialdehyde <=> Propanoyl-CoA. (S)-Methylmalonate semialdehyde + CoA + NAD+ <=> Propanoyl-CoA + CO2 + NADH + H+ (R00935, EC 1.2.1.27). Catalysed by malonate-semialdehyde dehydrogenase (acetylating) / methylmalonate-semialdehyde dehydrogenase: KVY00_09100, KVY00_10840.
* (S)-Methylmalonate semialdehyde <=> Methylmalonate. (S)-Methylmalonate semialdehyde + NAD+ + H2O <=> Methylmalonate + NADH + H+ (R03869, EC 1.2.1.3). Catalysed by aldehyde dehydrogenase (NAD+): KVY00_11315.
* (S)-Methylmalonate semialdehyde <=> L-3-Aminoisobutanoate. L-3-Aminoisobutanoate + 2-Oxoglutarate <=> (S)-Methylmalonate semialdehyde + L-Glutamate (R04188, EC 2.6.1.22). Catalysed by 4-aminobutyrate aminotransferase / (S)-3-amino-2-methylpropionate transaminase / 5-aminovalerate transaminase: gabT, KVY00_13715.
* 2-Methylpropanoyl-CoA <=> [Dihydrolipoyllysine-residue (2-methylpropanoyl)transferase] S-(2-methylpropanoyl)dihydrolipoyllysine. 2-Methylpropanoyl-CoA + Enzyme N6-(dihydrolipoyl)lysine <=> CoA + [Dihydrolipoyllysine-residue (2-methylpropanoyl)transferase] S-(2-methylpropanoyl)dihydrolipoyllysine (R02662, EC 2.3.1.168). Catalysed by 2-oxoisovalerate dehydrogenase E2 component (dihydrolipoyl transacylase): KVY00_09160.
* D-Phenylalanine <=> Phenylpyruvate. D-Phenylalanine + H2O + Quinone <=> Phenylpyruvate + Ammonia + Hydroquinone (R01374, EC 1.4.5.1). Catalysed by D-amino-acid dehydrogenase: KVY00_13780.
* 2-Phenylacetamide <=> Phenylacetic acid. 2-Phenylacetamide + H2O <=> Phenylacetic acid + Ammonia (R02540, EC 3.5.1.4). Catalysed by amidase: KVY00_07220, KVY00_07260, KVY00_08935, KVY00_13870.
* L-Phenylalanine <=> 2-Phenylacetamide. L-Phenylalanine + Oxygen <=> 2-Phenylacetamide + CO2 (R00698, EC 1.11.1.21). Catalysed by catalase-peroxidase: katG (KVY00_09155).
